Fructose and mannose metabolism in Escherichia coli KTE201
Subsystem of AGORA2 Escherichia coli KTE201, a genome-scale metabolic model of Escherichia coli KTE201, version 2.01. It holds 29 reactions and 60 genes.

reaction | equation | compartment | EC | gene rule | PMID
AMPGPH: alpha-D-mannosyl-3-phosphoglycerate phosphohydrolase | 2-(alpha-D-Mannosyl)-3-phosphoglycerate + H2O <-> H+ + 2(alpha-D-Mannosyl)-D-glycerate + phosphate | cytosol | - | WP_001313671.1 | -
DF2PP: D-Fructose 2-phosphate phosphatase | beta-D-Fructose 2-phosphate + H2O <-> D-Fructose + H+ + phosphate | cytosol | - | WP_001298457.1 | -
HEX7: Hexokinase (D-Fructose:ATP) | ATP + D-Fructose -> ADP + D-Fructose 6-phosphate + H+ | cytosol | 2.7.1.1, 2.7.1.4 | - | -
ADP1P: ADP:D-fructose-6-phosphate 1-phosphotransferase | ADP + D-Fructose 6-phosphate <-> AMP + D-Fructose 1,6-bisphosphate + H+ | cytosol | - | A15C_RS13865 or WP_001361088.1 or A15C_RS12010 or WP_001537542.1 or WP_000350265.1 | -
M1PD: mannitol-1-phosphate 5-dehydrogenase | D-Mannitol 1-phosphate + NAD+ <-> D-Fructose 6-phosphate + H+ + NADH | cytosol | 1.1.1.17 | (A15C_RS26995 or WP_000645420.1 or WP_071526295.1 or WP_071525855.1 or A15C_RS14725) or (WP_000645420.1 or A15C_RS26995 or WP_071526295.1 or WP_071525855.1 or A15C_RS14725) | -
MAN6PI: Mannose-6-Phosphate Isomerase | D-Mannose 6-phosphate <-> D-Fructose 6-phosphate | cytosol | 5.3.1.8 | A15C_RS04990 or A15C_RS02470 or WP_001170643.1 | -
SBTPD: sorbitol-6-phosphate dehydrogenase | NAD+ + D-Sorbitol 6-phosphate <-> D-Fructose 6-phosphate + H+ + NADH | cytosol | 1.1.1.140 | (WP_001195409.1 or A15C_RS23570 or A15C_RS19655) or (A15C_RS23570 or WP_001195409.1 or A15C_RS19655) | -
KHK: Ketohexokinase | ATP + D-Fructose -> ADP + D-Fructose 1-phosphate + H+ | cytosol | 2.7.1.3 | A15C_RS23840 | -
FBA2: D-Fructose 1-Phosphate D-Glyceraldehyde-3-Phosphate-Lyase | D-Fructose 1-phosphate <-> Dihydroxyacetone phosphate + D-Glyceraldehyde | cytosol | 4.1.2.13 | A15C_RS18580 or WP_000440772.1 | -
FCLPA: L-fuculose 1-phosphate aldolase | L-Fuculose 1-phosphate <-> Dihydroxyacetone phosphate + (S)-lactaldehyde | cytosol | 4.1.2.17 | A15C_RS19200 or A15C_RS17065 | -
RMPA: Rhamnulose-1-phosphate aldolase | L-Rhamnulose 1-phosphate <-> Dihydroxyacetone phosphate + (S)-lactaldehyde | cytosol | 4.1.2.19 | A15C_RS13040 or WP_001179742.1 | -
TRIOK: Triokinase | ATP + D-Glyceraldehyde -> ADP + Glyceraldehyde 3-phosphate + H+ | cytosol | 2.7.1.28 | WP_001304820.1 or A15C_RS10775 | -
XYLI2: xylose isomerase | D-glucose <-> D-Fructose | cytosol | 5.3.1.5 | (A15C_RS14870 or WP_001149592.1) or (WP_000790016.1 or A15C_RS23545) | -
ETLPT: ATP:erythritol 4-phosphotransferase | ATP + Erythritol <-> ADP + D-Erythritol 4-phosphate | cytosol | - | WP_000136799.1 or A15C_RS12925 | -
FBP26: Fructose-2, 6-Bisphosphate 2-Phosphatase | beta-D-fructofuranose 2,6-bisphosphate(4-) + H2O -> D-Fructose 6-phosphate + phosphate | cytosol | 3.1.3.46 | A15C_RS12830 or A15C_RS12845 or A15C_RS10915 or A15C_RS12840 | -
FCI: L-fucose isomerase | L-fucose <-> L-fuculose | cytosol | 5.3.1.25 | WP_000724179.1 or A15C_RS19190 | -
FCLK: L-fuculokinase | ATP + L-fuculose -> ADP + L-Fuculose 1-phosphate + H+ | cytosol | 2.7.1.51 | (WP_000808349.1 or A15C_RS19185) or WP_001171670.1 | -
FK: Fucokinase | ATP + L-fucose -> ADP + L-Fucose 1-phosphate + H+ | cytosol | 2.7.1.52 | WP_000091263.1 or A15C_RS01910 | -
HEX4: Hexokinase (D-Mannose:ATP) | ATP + D-Mannose -> ADP + H+ + D-Mannose 6-phosphate | cytosol | 2.7.1.1, 2.7.1.7 | - | -
PMANM: Phosphomannomutase | D-Mannose 1-phosphate <-> D-Mannose 6-phosphate | cytosol | 5.4.2.8 | A15C_RS02475 | -
MAN1PT2: Mannose-1-Phosphate Guanylyltransferase (GDP) | GDP + H+ + D-Mannose 1-phosphate -> GDP-alpha-D-mannose(2-) + phosphate | cytosol | 2.7.7.22 | A15C_RS02470 or A15C_RS02470 | -
GMAND: GDP-D-Mannose Dehydratase | GDP-alpha-D-mannose(2-) -> GDP-4-dehydro-6-deoxy-alpha-D-mannose(2-) + H2O | cytosol | 4.2.1.47 | A15C_RS02450 or WP_000048190.1 | -
GFUCS: GDP-L-Fucose Synthase | GDP-4-dehydro-6-deoxy-alpha-D-mannose(2-) + H+ + NADPH -> GDP-L-fucose(2-) + NADP+ | cytosol | 1.1.1.271 | A15C_RS02455 | -
MANA4: Alpha-galactosidase (EC 3.2.1.22) | H2O + mannotriose (beta-1,4) <-> D-Galactose + Melibiose | cytosol | 3.2.1.22 | A15C_RS22970 | -
MNLP: mannitol 1 phosphatase | H2O + D-Mannitol 1-phosphate -> D-Mannitol + phosphate | cytosol | - | A15C_RS08820 | -
RMI: L-rhamnose isomerase | L-Rhamnose <-> L-Rhamnulose | cytosol | 5.3.1.14 | (WP_001305053.1 or A15C_RS13035) or (WP_001305053.1 or A15C_RS13035) | -
RMK: rhamnulokinase | ATP + L-Rhamnulose -> ADP + H+ + L-Rhamnulose 1-phosphate | cytosol | 2.7.1.5 | A15C_RS13030 or WP_000144110.1 | -
SCALDOR: salicylaldehyde:NAD+ oxidoreductase | H2O + NAD+ + Salicylaldehyde <-> 2 H+ + NADH + Salicylic acid, o-Hydroxybenzoic acid | cytosol | - | A15C_RS15550 or WP_001289179.1 or WP_000799949.1 | -
SRBL1PR: L-sorbose 1-phosphate reductase | NADPH + L-Sorbose 1-phosphate <-> NADP+ + D-Sorbitol 6-phosphate | cytosol | 1.1.1.- | WP_000853191.1 or WP_000858554.1 or A15C_RS23595 | -

Genes: A15C_RS13865, WP_001361088.1, A15C_RS12010, WP_001537542.1, WP_000350265.1, WP_001313671.1, WP_001298457.1, WP_000136799.1, A15C_RS12925, A15C_RS18580, WP_000440772.1, A15C_RS12830, A15C_RS12845, A15C_RS10915, A15C_RS12840, WP_000724179.1, A15C_RS19190, WP_000808349.1, A15C_RS19185, WP_001171670.1, A15C_RS19200, A15C_RS17065, WP_000091263.1, A15C_RS01910, A15C_RS02455, A15C_RS02450, WP_000048190.1, A15C_RS23840, A15C_RS26995, WP_000645420.1, WP_071526295.1, WP_071525855.1, A15C_RS14725, A15C_RS02470, A15C_RS04990, WP_001170643.1, A15C_RS22970, A15C_RS08820, A15C_RS02475, WP_001305053.1, A15C_RS13035, A15C_RS13030, WP_000144110.1, A15C_RS13040, WP_001179742.1, WP_001195409.1, A15C_RS23570, A15C_RS19655, A15C_RS15550, WP_001289179.1, WP_000799949.1, WP_000853191.1, WP_000858554.1, A15C_RS23595, WP_001304820.1, A15C_RS10775, A15C_RS14870, WP_001149592.1, WP_000790016.1, A15C_RS23545